Exchange/demand reactions in Homo sapiens
Subsystem of blankName (saracardoso/Metabolic_Models), a genome-scale metabolic model of Homo sapiens. It holds 1497 reactions.

1. Transport of Myo-Inositol 1-Phosphate, Proton Symport
   H+ [extracellular] + inositol-1-phosphate [extracellular] → H+ [cytosol] + inositol-1-phosphate [cytosol]
   Evidence: PMID 8145081 Closed in the default model.

Boundary reactions, extracellular, closed by default: benzo[a]pyrene; naphthalene; aflatoxin B1; trichloroethene; bromobenzene; 7,12-dimethylbenz[a]anthracene; 1-nitronaphthalene; 1,1-dichloroethylene; 1,2-dibromoethane; chylomicron; SMCFA-blood-pool; heptylic acid; undecylic acid; NEFA blood pool in; VLDL; HDL; HDL remnant; NEFA blood pool out; phospholipids extracellular pool; PNP; dihydroneopterin; biocytin; heparan sulfate proteoglycan; keratan sulfate I, degradation product 1; hyaluronan biosynthesis, precursor 1; de-Fuc form of PA6; LPL; chitin-component; 1-organyl-2-lyso-sn-glycero-3-phosphocholine; 10-formyl-THF-glu(5); 10-formyl-THF-glu(6); (24R)-24,25-dihydroxycalciol; 4-nitrocatechol; 4-hydroxy-tolbutamide; 4-nitrophenyl-sulfate; 5alpha-dihydrotestosterone-sulfate; pentaglutamyl-folate(DHF); pentaglutamyl-folate(THF); hexaglutamyl-folate(DHF); 6beta-hydroxytestosterone; hexaglutamyl-folate(THF); type III A glycolipid; type IIIAb; N-acetylglucosamine; acetylcholine; sialyl(1,3)-sialyl(2,6)-galactosylgloboside; sialyl(2,3)-sialyl(2,6)-galactosylgloboside; 3,8-LD1; VI3NeuAc-nLc6Cer; 1-alkyl-2-lysoglycerol-3-phosphocholine; alpha-pinene-oxide; (+)-alpha-pinene; bilirubin-monoglucuronoside; CMP; coumarin; deoxyadenosine; deoxyguanosine; digalactosylceramidesulfate; deoxyinosine; deoxyribose; aflatoxin B1-exo-8,9-epoxide; ebastine; hydroxylated-ebastine; estrone-glucuronide; III3Fuc-nLc6Cer; glycolipid; fucacgalfucgalacglcgalgluside heparan sulfate; IV3NeuAc,III3Fuc-nLc4Cer; fucfuc132galacglcgal14acglcgalgluside heparan sulfate; fucfucfucgalacglcgal14acglcgalgluside heparan sulfate; lacto-N-fucopentaosyl-III-ceramide; fucgalfucgalacglcgalgluside heparan sulfate; fucosyl-galactosylgloboside; 6-deoxy-L-galactose; gal-glcnac-gal-globoside; galfuc12gal14acglcgalgluside heparan sulfate; galfucgalacglcgal14acglcgalgluside heparan sulfate; galgalfucfucgalacglcgalacglcgal14acglcgalgluside heparan sulfate; galgalgalthcrm heparan sulfate; GD1beta; (5-L-glutamyl)-L-amino acid; GP1c; GT1a; guanine; 4-hydroxy-17beta-estradiol; umbelliferone; 6-hydroxypaclitaxel; IDP; maltotriose; nifedipine; hydroxy-nifedipine; 9-O-acetylated-GD3; 9-O-acetylated-GT3; hydroxide; (1R,2S)-naphthalene 1,2-oxide; [protein]-L-lysine; perillyl alcohol; sphingosylphosphorylcholine; starch structure 1; starch structure 2; D-tagatose; paclitaxel; tolbutamide; trehalose; 3,5,3-triiodothyronine-4-sulfate; testosterone sulfate; tyramine-O-sulfate; 12-hydroxydodecanoic acid; 14-hydroxytetradecanoic acid; 16-hydroxyhexadecanoic acid; 19-hydroxytestosterone; maltodecaose; phenylacetylglycine; itaconate; ADP-glucose; ADP-mannose; hyodeoxycholate; glycodeoxycholate; 4-nitrophenyl-phosphate; 5-L-gamma-glutamyl; G00086; N-acetyl-D-mannosamine; spermine dialdehyde; G00040; G00079; G00082; G00083; glcnac-alpha-1,4-core 2; eumelanin; core 5; core 7; core 8; mem2emgacpail_prot heparan sulfate; 4-hydroxyretinoic acid; m3gacpail_prot heparan sulfate; albumin; Fatty Acid 9-Cis-Retinol; ceramide-1P pool; Ley Glycolipid; glycogenin G4G7; Glycogen, Structure 4 (Glycogenin-1,6-{2[1,4-Glc], [1,4-Glc]}); Glycogen, Structure 5 (Glycogenin-2[1,4-Glc]); (6Z,9Z)-octadecadienoic acid; 6-[(1S,2R)-1,2-dihydroxy-3-triphosphooxypropyl]-7,8-dihydropterin; dTMP; dTTP; isomaltose; 3-keto-beta-D-galactose; lactose-6-phosphate; gamma-glutamyl-beta-cyanoalanine.

Boundary reactions, extracellular, closed by default: gamma-glutamyl-3-aminopropiononitrile; prostaglandin H2; prostaglandin I2; dTDP; L-3-cyanoalanine; antichymotrypsin; apoA1; fibrinogen; haptoglobin; plasminogen; prothrombin; prostaglandin B1; prostaglandin C1; prostaglandin C2; prostaglandin G2; malonyl-CoA; eicosanoyl-CoA; CoA; 3-oxodocosanoyl-CoA; spermine monoaldehyde; spermidine monoaldehyde 2; spermidine dialdehyde; spermidine monoaldehyde 1; maltopentaose; beta-casomorphin; beta-casomorphin (1-6); neocasomorphin; neocasomorphin (1-5); apelin-13; apelin-(1-12); maltoheptaose; maltononaose; kinetensin; kinetensin 1-7; kinetensin 1-8; neuromedin N; neuromedin N(1-4); kinetensin 1-3; kinetensin 4-8; N-acetyl-seryl-aspartyl-lysyl-proline; N-acetyl-seryl-aspartate; lysyl-proline; UDP-galactose; D-galactosyl-N-acylsphingosine; alpha-CEHC-glucuronide; 3-carboxy-alpha-chromanol; Malonyl Carnitine; Lauroyl Carnitine; Tetradecadienoyl Carnitine; D-alanyl-D-alanine; Beta-Glucans; Beta Glucan-Glycocholate Complex; Beta Glucan-Taurocholic Acid Complex; Beta Glucan-Taurodeoxycholic Acid Complex; Glycyl-Glycine; Glycylsarcosine; Gums; Guar Gum-Deoxyxholic Acid Complex; Guar Gum-Glycocholate Complex; Guar Gum-Taurocholic Acid Complex; Leucyl-Glycine; Pectin; Pectin-Deoxycholic Acid Complex; Pectin-Glycocholate Complex; Pectin-Taurocholic Acid Complex; Psyllium; Psillium-Glycocholic Acid Complex; Psyllium-Taurocholic Acid Complex; Psyllium-Taurodeoxycholic Acid Complex; S-Sulfo-L-Cysteine; cysteamine; dephospho-CoA; hypotaurine; phosphopantetheine; pantetheine; AICAR; N-carbamoyl-L-aspartate; 3-ureidopropionate; dCMP; xanthosine-5-phosphate; nicotinate ribonucleotide; orotidine-5-phosphate; 3-Methyl-Thio-Propionate; 2-oxoadipate; 3-ureidoisobutyrate; dihydrothymine; Acetyl-L-Lysine; Acetyl-Threonine; 2-Hydroxyadipic Acid; 19-Hydroxyandrost-4-Ene-3,17-Dione; N-acetylmethionine; lipoxin B4; N-acetyl-L-alanine; N-acetyl-L-asparagine; 5,12,20-TriHETE; N-formimino-L-glutamate; homocarnosine; 20-COOH-LTB4; 20-OH-LTB4; inositol-1-phosphate; N-acetyl-L-aspartate; N-(omega)-hydroxyarginine; saccharopine; Cia-5,8, Tetradecadienoic Acid; threonate; 1-Vaccenoyl-Cholesterol, Cholesterol-Ester (18:1, Delta 11); 1-Linoleoyl-Cholesterol, Cholesterol-Ester (18:2, Delta 9, 12); 1-Gamma-Linolenoyl-Cholesterol, Cholesterol-Ester (18:3, Delta 6, 9, 12); Cholesteryl Arachidonate, Cholesterol-Ester (20:4, Delta 5,8,11,14); 1-Timnodnoyl-Cholesterol, Cholesterol-Ester (20:5, Delta 5,8,11,14,17); Cholesteryl Docosahexanoate, Cholesterol-Ester (22:6, Delta 4,7,10,13,16,19); Acetyl Isoleucine (Chemspider Id: 9964364); N-Acetylleucine; Acetylhomoserine; Phenylacetylglycine_phacgly; N-acetyl-L-glutamate; Glycerol 2-Phosphate; OAA; Phenyllactate; (9E)-tetradecenoic acid; P-Cresol; P-Cresol Sulfate; Alanyl-Arginyl-Cysteine; Alanyl-Arginyl-Glycine; Alanyl-Asparaginyl-Leucine; Alanyl-Glycyl-Lysine; Alanyl-Histidyl-Alanine; Alanyl-Lysine-Threonine; Arginyl-Alanyl-Alanine; Arginyl-Alanine-Phenylalanine; Arginyl-Alanyl-Threonine; Arginyl-Arginine; Arginyl-Arginyl-Lysine; Arginyl-Arginyl-Metheonine; Arginyl-Cystinyl-Glycine; Arginyl-Cystinyl-Serine; Arginyl-Glutamyl-Glutamate; Arginyl-Glutamyl-Proline; Arginyl-Glycyl-Glycine; Arginyl-Histidyl-Threonine; Arginyl-Leucyl-Phenylalanine; Arginyl-Lysyl-Aspartate; Arginyl-Phenylalanine-Arginine; Arginyl-Prolyl-Methionine; Arginyl-Prolyl-Threonine; Arginyl-Seryl-Serine; Argtyrval; Arginyl-Valyl-Cysteine; Arginyl-Valyl-Tryptophan; Asparaginyl-Asparaginyl-Arginine.

Boundary reactions, extracellular, closed by default: Asparaginyl-Cysteinyl-Cysteine; Asparaginyl-Methionyl-Proline; Asparaginyl-Phenylalanyl-Aspartate; Asparaginyl-Phenylalanyl-Cysteine; Asparaginyl-Tyrosyl-Glycine; Asparaginyl-Tyrosyl-Phenylalanine; Asparaginyl-Tyrosyl-Threonine; Asparaginyl-Alanyl-Arginine; Aspartyl-Asparaginyl-Glutamate; Aspartyl-Glutamate; Aspartyl-Glutamyl-Proline; Aspartyl-Glutamyl-Tryptophan; Aspartyl-Histidyl-Cysteine; Aspartyl-Histidyl-Proline; Aspartyl-Lysyl-Glutamate; Aspartyl-Lysyl-Histidine; Aspartyl-Methionyl-Aspartate; Aspartyl-Prolyl-Lysine; Aspartyl-Valyl-Asparagine; Cystyl-Asparaginyl-Methionine; Cystyl-Aspartyl-Phenylalanine; Cystyl-Cysteine; Cystyl-Glutaminyl-Methionine; Cystyl-Glutamyl-Histidine; Cystyl-Glutamyl-Tryptophan; Cystyl-Leucyl-Threonine; Cystyl-Seryl-Methionine; Cystyl-Tyrosyl-Asparagine; Glutaminyl-Asparaginyl-Glutamine; Glutaminyl-Histidyl-Histidine; Glutaminyl-Histidyl-Lysine; Glutaminyl-Lysyl-Lysine; Glutaminyl-Lysyl-Tryptophan; Glutaminyl-Prolyl-Glutamate; Glutaminyl-Tryptophanyl-Glutamate; Glutaminyl-Tyrosyl-Leucine; Glutaminyl-Arginyl-Leucine; Glutaminyl-Asparaginyl-Leucine; Glutamyl-Glutamate; Glutamyl-Isoleucyl-Lysine; Glutamyl-Leucine; Glutamyl-Methionine; Glutamyl-Methioninyl-Histidine; Glutamyl-Threonine; Glutamyl-Threonyl-Lysine; Glutamyl-Tryptophanyl-Alanine; Glycyl-Histidyl-Asparagine; Glycyl-Histidyl-Lysine; Glycyl-Lysyl-Cysteine; Glycyl-Lysyl-Phenylalanine; Glycyl-Tyrosyl-Lysine; Glycyl-Valyl-Histidine; Histidyl-Arginyl-Cysteine; Histidyl-Arginyl-Serine; Histidyl-Aspartate; Histidyl-Cystyl-Cysteine; Histidyl-Glutaminyl-Alanine; Histidyl-Glutamate; Histidyl-Glutamyl-Glutamine; Histidyl-Lysyl-Lysine; Histidyl-Histidyl-Lysine; Histidyl-Lysyl-Alanine; Histidyl-Lysyl-Glutamate; Histidyl-Lysyl-Isoleucine; Histidyl-Lysyl-Threonine; Histidyl-Lysyl-Valine; Histidyl-Methionine; Histidyl-Methionyl-Glutamine; Histidyl-Phenylalanyl-Arginine; Histidyl-Prolyl-Lysine; Histidyl-Tryptophanyl-Histidine; Isoleucyl-Arginyl-Isoleucine; Isoleucyl-Asparaginyl-Histidine; Isolecyl-Aspartate; Isolecyl-Glutaminyl-Glutamate; Isolecyl-Glycyl-Arginine; Isolecyl-Prolyl-Lysine; Isolecyl-Seryl-Arginine; Isolecyl-Tryptophanyl-Tyrosine; Leucyl-Alanyl-Arginine; Leucyl-Asparaginyl-Aspartate; Leucyl-Aspartyl-Lysine; Leucyl-Leucyl-Tryptophan; Leucyl-Proline; Leucyl-Prolyl-Arginine; Leucyl-Seryl-Tryptophan; Leucyl-Tryptophan; Leucyl-Tryptophanyl-Arginine; Leucyl-Tyrosyl-Tyrosine; Leucyl-Valine; Lysyl-Arginyl-Leucine; Lysyl-Cysteinyl-Histidine; Lysyl-Glutaminyl-Phenylalanine; Lysyl-Glutamyl-Glutamate; Lysyl-Lysyl-Lysine; Lysyl-Phenylalanyl-Isoleucine; Lysyl-Tryptophanyl-Arginine; Lysyl-Tyrosyl-Isoleucine; Lysyl-Valyl-Phenylalanine; Lysyl-Valyl-Tryptophan; Methionyl-Arginyl-Leucine; Methionyl-Asparaginyl-Tyrosine; Methionyl-Glutaminyl-Tyrosine; Methionyl-Glycyl-Arginine; Methionyl-Histidyl-Lysine; Methionyl-Methionyl-Isoleucine; Methionyl-Phenylalanyl-Arginine; Methionyl-Tryptophanyl-Phenylalanine; Phenylalanyl-Asparaginyl-Methionine; Phenylalanyl-Aspartate; Phenylalanyl-Glutaminyl-Phenylalanine; Phenylalanyl-Leucine; Phenylalanyl-Leucyl-Aspartate; Phenylalanyl-Leucyl-Histidine; Phenylalanyl-Lysyl-Alanine; Phenylalanyl-Lysyl-Proline; Phenylalanyl-Phenylalanine; Phenylalanyl-Phenylalaninyl-Asparagine; Phenylalanyl-Phenylalaninyl-Threonine; Phenylalanyl-Prolyl-Arginine; Phenylalanyl-Seryl-Tryptophan; Phenylalanyl-Threonyl-Lysine; Phenylalanyl-Tryptophanyl-Leucine; Phenylalanyl-Tyrosine; Phenylalanyl-Tyrosinyl-Glutamine; Phenylalanyl-Tyrosinyl-Lysine; Prolyl-Arginyl-Aspartate; Prolyl-Arginyl-Cysteine; Prolyl-Asparaginyl-Cysteine; Prolyl-Cysteine; Prolyl-Glutaminyl-Proline; Prolyl-Glutamatsyl-Lysine; Prolyl-Histidine; Prolyl-Histidyl-Tyrosine; Prolyl-Leucyl-Arginine; Prolyl-Lysyl-Proline; Prolyl-Phenylalanine; Prolyl-Prolyl-Arginine; Prolyl-Prolyl-Proline; Prolyl-Tryptophanyl-Lysine; Prolyl-Tryptophanyl-Threonine; Prolyl-Valyl-Glutamine; Seryl-Arginyl-Alanine; Seryl-Arginyl-Tryptophan; Seryl-Cysteinyl-Arginine; Seryl-Glycyl-Glutamate; Seryl-Lysyl-Histidine; Seryl-Phenylalanyl-Lysine; Seryl-Tryptophanyl-Histidine; Threonyl-Arginyl-Tyrosine.

Boundary reactions, extracellular, closed by default: Threonyl-Asparaginyl-Tyrosine; Threonyl-Glutaminyl-Glutamate; Threonyl-Glutaminyl-Tyrosine; Threonyl-Histidinyl-Histidine; Threonyl-Isoleucyl-Arginine; Threonyl-Methionyl-Arginine; Threonyl-Phenylalanyl-Arginine; Threonyl-Seryl-Arginine; Threonyl-Threonyl-Arginine; Threonyl-Tyrosyl-Methionine; Tryptophanyl-Alanyl-Proline; Tryptophanyl-Arginyl-Alanine; Tryptophanyl-Aspartyl-Aspartate; Tryptophanyl-Glutaminyl-Glutamine; Tryptophanyl-Glutamyl-Glycine; Tryptophanyl-Glutamyl-Leucine; Tryptophanyl-Glutamyl-Proline; Tryptophanyl-Glutamyl-Tyrosine; Tryptophanyl-Glycyl-Leucine; Tryptophanyl-Glycyl-Phenylalanine; Tryptophanyl-Glycyl-Valine; Tryptophanyl-Histidyl-Methionine; Tryptophanyl-Isoleucyl-Lysine; Tryptophanyl-Isoleucyl-Tryptophan; Tryptophanyl-Leucyl-Valine; Tryptophanyl-Lysine; Tryptophanyl-Methionyl-Arginine; Tryptophanyl-Methionyl-Valine; Tryptophanyl-Phenylalanine; Tryptophanyl-Prolyl-Glycine; Tryptophanyl-Prolyl-Leucine; Tryptophanyl-Prolyl-Valine; Tryptophanyl-Seryl-Tyrosine; Tryptophanyl-Threonyl-Glutamate; Tryptophanyl-Threonyl-Isoleucine; Tryptophanyl-Threonyl-Tyrosine; Tryptophanyl-Tyrosyl-Glutamine; Tryptophanyl-Tyrosyl-Tyrosine; Tryptophanyl-Valyl-Aspartate; Tyrosyl-Alanine; Tyrosyl-Alaninyl-Phenylalanine; Tyrosyl-Arginyl-Glutamate; Tyrosyl-Arginyl-Serine; Tyrosyl-Aspartyl-Arginine; Tyrosyl-Cysteinyl-Glycine; Tyrosyl-Cysteinyl-Threonine; Tyrosyl-Glutamate; Tyrosyl-Leucyl-Arginine; Tyrosyl-Phenylalanyl-Tyrosine; Tyrosyl-Threonine; Tyrosyl-Tryptophanyl-Phenylalanine; Tyrosyl-Tyrosine; Tyrosyl-Valyl-Methionine; Valyl-Arginyl-Glycine; Valyl-Histidyl-Asparagine; Valyl-Leucyl-Phenylalanine; Valyl-Lysyl-Tyrosine; Valyl-Phenylalanyl-Arginine; Valyl-Prolyl-Tryptophan; Valyl-Seryl-Arginine; Valyl-Tryptophanyl-Phenylalanine; Valyl-Tryptophanyl-Valine; Valyl-Valine; Tryptophanyl-Glycyl-Aspartate; Hexanoate (N-C6:0); core 4; glcnac-alpha-1,4-core 1; cis-aconitate; 5beta-cholestane-3alpha,7alpha,26-triol; 7alpha-hydroxycholest-4-en-3-one; 7alpha,12alpha-dihydroxycholest-4-en-3-one; Glycylleucine; Glycyl-Phenylalanine; D-glucarate; maltohexaose; 2-methylbutyrylglycine; 3-methylcrotonoylglycine; N-Acetyl-Tyrosine; Vanil-Lactate; N-Acetylvanilalanine; 2-Methyl-3-Hydroxy-Butyrate; 3-Methyl-Glutaconate; 3-Methyl-Glutarate; Propionyl-Glycine; Mevalonate-Lactone; Tiglyl Glycine; Glutaconate; 3-Hydroxyisovaleric Acid; 5-Hydroxyhexanoic Acid; 7-Hydroxy-Octanoate; Ethylmalonic Acid; Hexanoyl-Glycine; Methyl-Succinate; Suberyl-Glycine; Trans,Cis,Cis-2,11,14-Eicosatrienoic Acid; isobutyrylglycine; succinate semialdehyde; 16alpha-hydroxydehydroepiandrosterone; 2-hydroxyestradiol-17beta; 2-methoxyestrone; cholesterol-ester-palm; 15-deoxy-prostaglandin J2; tryptamine; S-adenosylmethioninamine; apoB100; apoC2; apoC3; 4-S-Glutathionyl-5,6-Dihydroxyindoline; 5-S-Cysteinyldopamine; 6,7-dihydroxy-1,2,3,4-tetrahydroisoquinoline; 1,2-dehydrosalsolinol; CMP-N-acetylneuraminate; 5-S-Cysteinylglycine Dopa; 5-S-cysteinyldopa; Galactosyl Glucosyl Ceramide; GA1; GM1b; GD1b; GT1b; 3-Dehydrochenodeoxychollyc acid; 7oxo-3alpha-hydroxy-5beta-cholan-24-oic acid; 3-Dehydrocholic acid; 3oxo-7alpha,12alpha-Dihydroxy-5beta-cholan-24-oic acid; 3-dehydro-Deoxycholate; 3-dehydro-Lithocholate; Cholic acid-24glucuronide, CA-24G; Cholic acid 3-sulfate; Chenodeoxycholic acid-24glucuronide, CDCA-24G; Chenodeoxycholic acid-3glucuronide, CDCA-3G; Deoxycholic acid-24glucuronide, CDA-24G; Deoxycholic acid-3glucuronide, CDA-3G; Deoxycholic acid 3-sulfate; Glycocholic acid 3-sulfate; Glycochenodeoxycholic acid 3-sulfate; Glycodeoxycholic acid 3-sulfate; Glycoursodeoxycholic acid 3-sulfate; Hyocholic acid-24glucuronide, HCA-24G; Hyocholic acid-6glucuronide, HCA-6G; Hyodeoxycholic acid-24glucuronide, HDCA-24G; Hyodeoxycholic acid-6glucuronide, HDCA-6G; Hyocholic acid; gamma-Muricholate; Lithocholic acid-24glucuronide, CDCA-24G; Lithocholic acid-3glucuronide, CDCA-3G; Lithocholic acid 3-sulfate; Taurocholic acid 3-sulfate; Taurochenodeoxycholic acid 3-sulfate; Taurodeoxycholic acid 3-sulfate; Taurohyocholic acid; N-(3alpha,6alpha,7alpha-Trihydroxy-5beta-cholan-24-oyl)taurine; Tauroursodeoxycholic acid 3-sulfate; 12-HT or M-VI, 12-hydroxy tacrolimus; 13,31-O-Didesmethyl-tacrolimus; 13-O-desmethyl tacrolimus, 13-DMT or M-I.

Boundary reactions, extracellular, closed by default: 1,4-Dihydroxy-midazolam; 13,15-O-didesmethyl tacrolimus; 15,31-O-Didesmethyl-tacrolimus; 15-DMT or M-III, 15-O-desmethyl tacrolimus; 1-hydroxy S-ibuprofen; 1-hydroxy S-ibuprofen-glucuronide; 1'-OH-midazolam-glucuronide; 1'-OH-midazolam; 2-hydroxy-atorvastatin-acid / ortho-hydroxy-atorvastatin acid; 2-hydroxy-atorvastatin-acyl-glucuronide; 2-hydroxy-atorvastatin-lactone / ortho-hydroxy-atorvastatin lactone; 2-hydroxy-atorvastatin-lactone-glucuronide; 2-hydroxy-R-ibuprofen; 2-hydroxy-S-ibuprofen; 2-hydroxy S-ibuprofen-glucuronide; 31-DMT or M-II, 31-O-desmethyl tacrolimus; 3'-alpha,5'beta-dihydroxy-pravastatin / 3'-alpha5'beta6'beta-trihydroxy pravastatin; 3',5'-dihydrodiol-simvastatin-lactone form; 3-hydroxy R-ibuprofen; 3-hydroxy S-ibuprofen; 3-hydroxy S-ibuprofen-glucuronide; 3''-hydroxy-lovastatin acid form; 3'-hydroxy-simvastatin-acid form; 3-alpha-iso-pravastatin; 3-hydroxy-acetaminophen; 4-beta-OH-gliclazide; 4-hydroxy-atorvastatin-acid / para-hydroxy-atorvastatin acid; 4-hydroxy-atorvastatin-lactone / para-hydroxy-atorvastatin lactone; 4-OH-midazolam-glucuronide; 4-OH-midazolam; 3-keto-5,6,-dihydroxy-pravastatin; 5,6-epoxy-3-alpha-iso-pravastatin; 5-hydroxy-fluvastatin; 5-hydroxy-fluvastatin-glucuronide; 6-alpha-OH-gliclazide; 6-beta-OH-gliclazide; 6-beta-OH-gliclazide-glucuronide; 6'-beta-carboxy-simvastatin-acid form; 6-epipravastatin; 6'-beta-hydroxy-lovastatin lactone form; 6'-beta-hydroxy-methyl-simvastatin-acid form; 6'-beta-hydroxy simvastatin acid; 6'-exomethylene-lovastatin-acid form; 6'-exomethylene-lovastatin lactone form; 6-hydroxy-fluvastatin; 6-hydroxy-fluvastatin-glucuronide; 7-alpha-OH-gliclazide; 7-beta-OH-gliclazide; 7-beta-OH-gliclazide-glucuronide; 7-hydroxy-3-alpha-iso-pravastatin; acetaminophen/paracetamol; Acetaminophen glucuronide; acetaminophen-glutathione-conjugate; AM19 (cyclosporine); AM1A4N (cyclosporine); AM1Ac (cyclosporine); AM1A (cyclosporine); AM1AL (cyclosporine); AM1c4N9 (cyclosporine); AM1c9 (cyclosporine); AM1c (cyclosporine); AM1c-glucuronide (cyclosporine); AM1 (cyclosporine); AM4N9 (cyclosporine); AM4N (cyclosporine); AM9 (cyclosporine); atorvastatin-acid; atorvastatin-lactone; R-carboxy ibuprofen; S-carboxy ibuprofen; S-carboxy ibuprofen glucuronide; carboxy-gliclazide; cerivastatin; cerivastatin-M1; cerivastatin-M23; cerivastatin-M24; cyclosporine; cyclosporine-sulphate; cysteine-conjugate-acetaminophen; deoxy-fluvastatin-dinor; N-desisopropyl-fluvastatin; dehydro-gliclazide; 31-O-Desmethyl,19-Hydroxy,37, 39-Epoxy-tacrolimus; fluvastatin; des-isopropyl-dihydro-fluvastatin-tetranor; des-isopropyl-dihydro-fluvastatin-tetranor-glucuronide; glucuronide-conjugate of 3-methoxy-acetaminophen; Gliclazide; glucuronide-thiomethyl-acetaminophen conjugate; ibuprofen-S; ibuprofen acyl glucuronide; 3'-hydroxy-iso-delta-4',5'-hydroxy acid form of lovastatin; Losartan-E3174/ losartan-M6; Losartan; Losartan-N1-glucuronide; Losartan-M1; Losartan-M2; Losartan-M4 (glucuronide derivative); Losartan-M5; Losartan-N2-glucuronide / Losartan-M7; lovastatin lactone form; Midazolam; Midazolam-glucuronide; acetaminophen-mercapturate-conjugate/N-acetyl-cysteine-acetaminophen; Methyl-hydroxy-gliclazide; N-desmethyl-rosuvastatin; acid metabolite of nifedipine; lactone form of nifedipine; Nitropyridine metabolite of nifedipine; hydroxy metabolite of nifedipine; oxypurinol-1-riboside; oxypurinol-7-riboside; des-isoproylpropionic-acid-fluvastatin; pitavastatin; pitavastatin-lactone; pitavastatin-M3; pravastatin glucuronide; rosuvastatin; rosuvastatin-5S-lactone; sulphate-conjugate-3-methoxy-acetaminophen; simvastatin lactone form; simvastatin dihydroxy acid form; sulphate-conjugate of thiomethyl-acetaminophen; sulphate-conjugate-acetaminophen; Tacrolimus; threo-isomer of fluvastain; trans-lactone-fluvastatin; Torasemide; Torasemide-M1; Torasemide-M3; Torasemide-M5; triol metabolite of pravastatin; thiomethyl-sulphoxide-acetaminophen-glucuronide; thiomethyl-sulphoxide-acetaminophen-sulphate; 1-alpha,25-dihydroxyvitamin D2; 1,2-diacylglycerol-chylomicron pool; fatty acid-chylomicron pool; 1-acylglycerol-chylomicron pool; 1,2-diacylglycerol-VLDL pool; fatty acid-VLDL pool; 1-acylglycerol-VLDL pool; fatty acid-uptake pool; (13Z)-octadecenoic acid; (7Z)-octadecenoic acid; (7Z)-tetradecenoic acid; 7-palmitoleic acid; 8,11-eicosadienoic acid; bile-PC pool; carbonate; 20-hydroxy-arachidonate.

Boundary reactions, extracellular, closed by default: xenobiotics; 1,2-diacylglycerol-LD-PC pool; N-formyl-L-glutamate; dehydrocholic acid; omega-muricholic acid; taurohyocholic acid; glycohyocholic acid; glycohyodeoxycholic acid; glycodehydrocholic acid; hyocholic acid; tauro-omega-muricholic acid; taurodehydrocholic acid; tauro-hyodeoxycholic acid.

Boundary reactions, extracellular, both ways: 4-(n-nitrosomethylamino)-1-(3-pyridyl)-1-butanone; TAG-extraction; propanoate; butyrate; valeric acid; hexanoic acid; octanoic acid; nonanoic acid; decanoic acid; glucose; linoleate; linolenate; phytanic acid; histidine; isoleucine; leucine; lysine; methionine; phenylalanine; threonine; tryptophan; valine; H2O; O2; LDL; chylomicron remnant; VLDL remnant; LDL remnant; CO2; alanine; asparagine; glutamine; tyrosine; cysteine; arginine; glycine; proline; serine; aspartate; glutamate; Pi; NH3; sulfate; urate; Fe2+; HCO3-; H+; choline; ethanolamine; glycerol; acetate; ornithine; sulfite; methylimidazoleacetic acid; 4-aminobutyrate; dopamine; noradrenaline; 5-hydroxy-L-tryptophan; adrenaline; Fe3+; D-aspartate; D-alanine; ethanol; 5-formyl-THF; lactose; H2S; 1-methylnicotinamide; thiamin-P; thiamin-PPP; heme; biotin; keratan sulfate I; keratan sulfate II (core 2-linked); keratan sulfate II (core 4-linked); chondroitin sulfate A (GalNAc4S-GlcA) proteoglycan; chondroitin sulfate B - dermatan sulfate (IdoA2S-GalNAc4S) proteoglycan; chondroitin sulfate C (GalNAc6S-GlcA) proteoglycan; chondroitin sulfate D (GlcNAc6S-GlcA2S) proteoglycan; chondroitin sulfate E (GalNAc4,6diS-GlcA) proteoglycan; hyaluronate; PA6; n2m2nmasn; sialyl-Tn antigen; disialyl-T antigen; estradiol-17beta 3-glucuronide; sarcosine; acetoacetate; pyruvate; (R)-3-hydroxybutanoate; L-lactate; D-lactate; mannose; xylitol; fructose; galactose; ADP-ribose; nicotinate; riboflavin; pyridoxine; pantothenate; folate; retinol; iodide; nitrite; chloride; alpha-tocopherol; alpha-tocotrienol; gamma-tocopherol; gamma-tocotrienol; ITP; dITP; ascorbate; thiamin; hydrogen-cyanide; homoserine; leukotriene F4; oxalate; lipoic acid; glucosamine; selenate; 2-acetyl-1-alkyl-sn-glycero-3-phosphocholine; citrulline; D-xylose; glycophosphatidylinositol-(GPI)-anchored-protein-precursor; 10-formyl-THF; 10-formyl-THF-glu(7); fatty acid pool; 13-cis-retinoyl-glucuronide; 24R,25-dihyoxyvitamin D2; 25-hydroxyvitamin D2; calcidiol; 2-hydroxybutyrate; 2-methylcitrate; 3,4-dihydroxyphenylethyleneglycol; L-dopa; cGMP; L-3-amino-isobutanoate; D-3-amino-isobutanoate; 4-hydroxy-debrisoquine; 4-hydroxyphenylacetate; isocaproic-aldehyde; 4-pyridoxate; 5-alpha-dihydrotestosterone; 5alpha-dihydrotestosterone-glucuronide; 5-hydroxy-omeprazole; 5-methyl-THF; heptaglutamyl-folate(DHF); heptaglutamyl-folate(THF); L-arabitol; acetaldehyde.

Boundary reactions, extracellular, both ways: acetone; disialylgalactosylgloboside; adenine; adenosine; ADP; ADP-ribose-2-phosphate; etiocholan-3alpha-ol-17-one 3-glucuronide; AKG; beta-alanine; aldosterone; AMP; androsterone; androsterone-glucuronide; antipyrine; 20alpha-hydroxy-4-pregnen-3-one; aquacob(III)alamin; L-arabinose; bilirubin-bisglucuronoside; bilirubin; cAMP; beta-carotene; (-)-trans-carveol; cys-gly; cholate; glycocholate; taurocholate; glycochenodeoxycholate; taurochenodeoxycholate; cholesterol; citrate; CO; creatine; cytosine; L-carnitine; cortisol; corticosterone; cytidine; deoxycytidine; debrisoquin; dehydroascorbic acid; dehydroepiandrosterone sulfate; dihydrofolate; edaravone; 2,6-dimethylheptanoyl-carnitine; dopamine-3-O-sulfate; deoxyuridine; estradiol-17beta; 16-glucuronide-estriol; estrone 3-sulfate; formate; IV3Neu5Ac,III4Fuc-Lc4Cer; fucfucfucgalacglc13galacglcgal14acglcgalgluside heparan sulfate; globoside; GD1c; GDP; betaine; glycerate; GMP; GP1calpha; GQ1b; GQ1balpha; guanosine; GSSG; GSH; GTP; H2O2; hypoxanthine; IMP; inositol; inosine; cystine; leukotriene A4; leukotriene B4; leukotriene C4; LTD4; leukotriene E4; limonene; maltose; methanol; L-metanephrine; 3-mercaptolactate-cysteine-disulfide; methylglyoxal; NAD+; NADP+; nicotinamide; NO; norepinephrine sulfate; O2-; omeprazole; phenylacetylglutamine; progesterone; prostaglandin D2; prostaglandin E1; prostaglandin E2; prostaglandin F2alpha; pyridoxamine; pyridoxal; ribitol; retinoate; retinoyl-glucuronide; ribose; (S)-3-sulfolactate; sphinganine-1-phosphate; sphingosine-1-phosphate; serotonin; succinate; sucrose; taurine; thiocyanate; THF; thymine; thymidine; thyroxine; triiodothyronine; testosterone; testosterone glucuronide; thiosulfate; thromboxane A2; UDP; UMP; uracil; urea; uridine; UTP; vitamin D2; vitamin D3; galactosylglycerol; XTP; estriol; etiocholanolone; D-ornithine; D-arginine; D-ribulose; creatinine; glucose-1,6-bisphosphate; L-iduronic acid; agmatine; D-glucitol; G00022; G00032; orotate; pyridoxal-phosphate; xanthurenate; homovanillate; V3(NeuAc)2-Gb5Cer; n5m2masn; coproporphyrin I; coproporphyrin III; gpi_sig; dgpi_prot heparan sulfate.

Boundary reactions, extracellular, both ways: dem2emgacpail_prot heparan sulfate; 3-deoxy-D-glycero-D-galacto-2-nonulosonic acid; spermine; dolichol; glycogen; adrenic acid; eicosanoate; arachidonate; ATP; DPA; DHA; 1,2-diacylglycerol-LD-TAG pool; (4Z,7Z,10Z,13Z,16Z)-DPA; dihomo-gamma-linolenate; omega-3-arachidonic acid; elaidate; Leb Glycolipid; (S)-Glycerate; palmitate; palmitolate; cerotic acid; histamine; margaric acid; lignocerate; gamma-linolenate; 2-lysolecithin pool; 1-acylglycerol-3P pool; nervonic acid; stearate; oleate; PC-LD pool; PE-LD pool; PG-CL pool; Phytanate; PS-LD pool; pentadecylic acid; retinyl-ester; stearidonic acid; TAG-VLDL pool; (6Z,9Z,12Z,15Z,18Z,21Z)-THA; (9Z,12Z,15Z,18Z,21Z)-TPA; (6Z,9Z,12Z,15Z,18Z)-TPA; (9Z,12Z,15Z,18Z)-TTA; EPA; myristic acid; cis-vaccenic acid; cholesterol-ester pool; cholest-5-ene-3beta,7alpha,24(S)-triol; cholest-5-ene-3beta,7alpha,25-triol; cholest-5-ene-3beta,7alpha,27-triol; 4-aminobutanal; CTP; dGMP; dGTP; glycerone; DHAP; FAD; formaldehyde; glucose-1-phosphate; 3-ketolactose; uroporphyrinogen I; coproporphyrinogen I; GM2; GM1; PRPP; UDP-glucose; CDP; antitrypsin; MAM00186s; chitobiose; Chenodeoxycholate; taurolithocholate; glycolithocholate; tauroursodeoxycholate; glycoursodeoxycholate; sulfochenodeoxycholate; lithocholate; ursodeoxycholate; sulfoglycolithocholate; sulfotaurolithocholate; reverse triiodthyronine; prostaglandin A1; prostaglandin A2; prostaglandin B2; prostaglandin E3; prostaglandin F1alpha; hypothiocyanite; Cyanosulfurous Acid Anion; Cyanate; 2,3-cyclic-UMP; 3-UMP; hypochlorite; nitryl-chloride; gamma-CEHC-glucuronide; gamma-carboxyethyl-hydroxychroman; ceramide pool; alloxan; hepoxilin A3; 3-Hydroxy Butyryl Carnitine; 3-Hydroxydodecanoylcarnitine; 3-Hydroxydecanoylcarnitine; 3-Hydroxyhexadecenoylcarnitine; 3-Hydroxyhexadecanoylcarnitine; 3-Hydroxy-Isovaleryl Carnitine; 3-Hydroxyoctadecadienoylcarnitine; 3-Hydroxyoctadecanoyl Carnitine; 3-Hydroxy-Tetradecanoyl Carnitine; 3-Hydroxy Tetradecenoyl-7-Carnitine; 3-Hydroxy Trans7,10-Hexadecadienoyl Carnitine; 3-Hydroxy Trans5,8Tetradecadienoyl Carnitine; Decanoyl Carnitine; Sebacoyl Carnitine; Dodecanedioyl Carnitine; Hexadecanedioic Acid Mono-L-Carnitine Ester; O-butanoylcarnitine; Succinyl Carnitine; Tiglyl Carnitine; Glutaryl Carnitine; Hexanoyl Carnitine; Adipoyl Carnitine; L-octanoylcarnitine; Suberyl Carnitine; cis-erucic acid; behenic acid; Docosanedioicacid; Isovaleryl Carnitine; trans-4-hydroxy-L-proline; carnosine; 3alpha,12alpha-dihydroxy-5beta-cholanate; Leucylleucine; taurodeoxycholate; FMN; ubiquinone; ubiquinol; 4-hydroxyphenylpyruvate; 3-methyl-2-oxobutyrate; 2-oxo-3-methylvalerate; 4-methyl-2-oxopentanoate; 5-methylthioadenosine; 5-oxoproline; SAH; anthranilate; 2-phospho-D-glycerate; 5-hydroxyindoleacetate; phosphocholine; L-cystathionine; dimethylglycine; ethanolamine-phosphate; sn-glycerol-3-PC; glyceraldehyde.

Boundary reactions, extracellular, both ways: guanidinoacetate; homocysteine; isocitrate; 4-hydroxy-2-quinolinecarboxylic acid; L-2-aminoadipate; kynurenine; PEP; quinolinate; xanthosine; 3-phospho-D-glycerate; 3-hydroxyanthranilate; UDP-glucuronate; 3-hydroxy-L-kynurenine; sn-glycerol-3-phosphate; argininosuccinate; O-acetylcarnitine; O-propanoylcarnitine; (6Z,9Z)-octadecadienoylcarnitine; octadecenoylcarnitine(5); stearoylcarnitine; L-palmitoylcarnitine; palmitoleoyl-carnitine; 8,9-EET; 12(S)-HPETE; 15(S)-HPETE; 15-Keto-Prostaglandin F2A; 21-hydroxypregnenolone; 4-hydroxyphenyllactate; 3-hydroxyisobutyrate; hydracrylate; 3-(3-Hydroxy-Phenyl)Propionate Hydroxy Derivative Glucuronide; 3-Methylhistidine; 4-acetamidobutanoate; gamma-butyrobetaine; 5,6-Dihydrouracil; 5(S)-HPETE; provitamin D3; Acetyl-Glycine; N-acetylornithine; Adipic Acid; SAM; biliverdin; (S)-2-aminobutanoate; 13(S)-HPODE; 5(S)-HETE; prostaglandin J2; lipoxin A4; anandamide; 5,6-EET; 11,12-EET; 14,15-EET; 9(10)-EpOME; 12(13)-EpOME; 6-oxo-prostaglandin F1alpha; beta-hydroxy-beta-methylbutyrate; 3-O-methyldopa; 6-trans-LTB4; 15(S)-HETrE; 15-deoxy-PGD2; androsterone sulfate; 15(S)-HEPE; leukotriene B5; 14,15-DiHETE; cortisone; Dodecanedioic Acid; (9E)-octadecenoylcarnitine; methylmalonate; Hexadecanediocacid; homogentisate; Homocitrulline; hexanoyl-CoA; linoleic-carnitine; L-pipecolate; (R)-mevalonate; L-hydroxylysine; Sebacicacid; Suberic Acid; N6,N6,N6-trimethyl-L-lysine; tetradecenoylcarnitine(5); thromboxane B2; urocanate; 10-HETE; 3-(3-Hydroxy-Phenyl)Propionate; 3-methoxytyramine; 5-aminolevulinate; D-Arabitol; allantoin; cis-gondoic acid; lauric acid; glycolate; L-cysteate; phenylacetate; 3-phosphoserine; hippurate; benzoate; normetanephrine; 16alpha-hydroxyestrone; retinal; maltotetraose; L-Prolinylglycine; dihydrobiopterin; tetrahydrobiopterin; SM pool; L-Homocystine; F1alpha; de-Fuc form of PA6 (wo peptide linkage); N-acetylgalactosamine; N-acetylneuraminate; creatine-phosphate; azelaic acid; O-methylhippurate; glycogenin G4G4; 3alpha,7alpha-dihydroxy-5beta-cholestanate; 3alpha,7alpha,12alpha-trihydroxy-5beta-cholestanate; 7-Ketolithocholate; 2-oxobutyrate; D-gluconic acid; fumarate; Glycylproline; malate; PPi; indoleacetate; NH4+; galactitol; glucuronate; putrescine; spermidine; xanthine; 4-hydroxybenzoate; 3,4-dihydroxyphenylacetate; phenylpyruvate; tyramine; 2-hydroxyphenylacetate; lanosterol; vanillylmandelate; glyoxalate; isovalerylglycine; Succinylacetone; 2-Hydroxy-3-Methyl-Valerate; 2-Hydroxy-Isovalerate; 2-Methyl-3-Hydroxy-Valerate; 3-Hydroxy-3-Methyl-Glutarate; 3-Hydroxy-Glutarate; 3-Hydroxy-Adipate; 3-Hydroxy-Sebacic Acid; 3-Hydoxy-Suberic Acid; 4-Hydroxy-Butyrate; 7Z,10Z-Hexadecadienoic Acid; (Z,Z,Z)-7,10,13-Hexadecatrienoic Acid; Trans-Delta-2-Heptadecanoic Acid.

Boundary reactions, extracellular, both ways: 5,8,11,14,17-Eicosapentenoic Acid; N-acetyl-L-cysteine; 4-coumarate; 15(R)-HEPE; ecgonine-methyl ester; 12-hydroxy-arachidonate; 18-hydroxy-arachidonate; squalene; 5-guanidino-2-oxopentanoate; 4-androstene-3,17-dione; dehydroepiandrosterone; 5alpha-androstane-3,17-dione; 5alpha-androstane-3alpha,17beta-diol; estrone; 2-hydroxyestrone; 2-methoxyestradiol-17beta; 21-hydroxyallopregnanolone; 11-deoxycortisol; 11-deoxycorticosterone; pregnenolone; allopregnanolone; 17alpha-hydroxyprogesterone; 17alpha-hydroxypregnenolone; 5alpha-pregnane-3,20-dione; pregnenolone sulfate; 17alpha-hydroxypregnenolone sulfate; 24-hydroxycholesterol; 26-hydroxycholesterol; 25-hydroxycholesterol; desmosterol; cholesterol-sulfate; 3-iodo-L-tyrosine; 3,5-diiodo-L-tyrosine; 13-cis-retinoate; 9-cis-retinoate; 2,5-dihydroxybenzoate; 3,4-dihydroxymandelate; formyl-N-acetyl-5-methoxykynurenamine; peroxynitrite; (18R)-HEPE; 5(S)-HEPE; 5,15-DiHETE; 11-dehydro-thromboxane B2; 4-hydroxy-2-nonenal; homocysteine-thiolactone; gamma-glutamyl-cysteine; N8-acetylspermidine; 5-methoxytryptophol; melatonin; 6-hydroxymelatonin; picolinic acid; N-methylsalsolinol; salsolinol; uroporphyrin I; N-methylhistamine; porphobilinogen; 1,3-diaminopropane; methylamine; propane-1,2-diol; L-xylulose; D-xylulose; malonic-dialdehyde; sphingosine; hexadecenoylcarnitine(9); imidazole-4-acetate; 5-hydroxytryptophol; 5,10-methylene-THF; protoporphyrin; aminoacetone; quinonoid dihydrobiopterin; sphinganine; selenomethionine; N1-acetylspermidine; calcitriol; pristanic acid; 12,13-hydroxyoctadec-9(z)-enoate; 9,10-hydroxyoctadec-12(Z)-enoate; fructose-1,6-bisphosphate; cocaine; 5-amino-2-oxopentanoic acid; apoC1; apoE; Dopamine 4-O-Sulphate; Dopamine-4-O-Glucuronide; Dopamine-3-O-Glucuronide; 5-S-glutathionyl-dopamine; GD3; glucosylceramide pool; GM3; GD2; GD1a; 3,4-Dihydroxyphenylethanol; PI pool; 12(S)-HHT; 5-S-glutathionyl-L-dopa; Ganglioside Gm1; NADH; Ursodeoxycholic acid 3-sulfate; 3'-S-hydroxy-pravastatin; 3'-S-hydroxy-pravastatin-tetranor; allopurinol; desacyl dehydro-pravastatin; ibuprofen-R; oxypurinol; pravastatin; taurine conjugate of S-ibuprofen; 2-arachidonoylglycerol; TAG-chylomicron pool; (10Z)-heptadecenoic acid; (11Z,14Z)-eicosadienoic acid; (11Z,14Z,17Z)-eicosatrienoic acid; (13Z)-eicosenoic acid; (13Z,16Z)-docosadienoic acid; 10,13,16,19-docosatetraenoic acid; 10,13,16-docosatriynoic acid; 12,15,18,21-tetracosatetraenoic acid; 13,16,19-docosatrienoic acid; 9-eicosenoic acid; 9-heptadecylenic acid; cis-cetoleic acid; henicosanoic acid; mead acid; nonadecylic acid; physeteric acid; tricosanoic acid; tridecylic acid; ximenic acid; retinyl palmitate; biomass; chenodiol; LacCer pool; steroids; arachidonate derivatives.